Inositol phosphate metabolism in Bacillus cereus F837
Subsystem of AGORA2 Bacillus cereus F837, a genome-scale metabolic model of Bacillus cereus F837, version 2.01. It holds 11 reactions and 9 genes.

1. Myo-Inositol 1-Phosphatase (MI1PP), EC 3.1.3.25
   H2O + 1D-myo-inositol 1-phosphate(2-) => myo-inositol + phosphate  (cytosol)
   Genes: BCF_RS19265

2. inositol 2 dehydrogenase (INS2D), EC 1.1.1.18
   myo-inositol + NAD+ => 2-Inosose + H+ + NADH  (cytosol)
   Genes: WP_001101689.1

3. 2-Inosose dehydratase (2INSD), EC 4.2.1.44
   2-Inosose => D-2,3-Diketo 4-deoxy-epi-inositol + H2O  (cytosol)
   Genes: BCF_RS12400

4. D-2,3-Diketo 4-deoxy-epi-inositol dehydratase (DKDID), EC 3.7.1
   D-2,3-Diketo 4-deoxy-epi-inositol + H2O => 2-deoxy-5-keto-D-gluconic acid + H+  (cytosol)
   Genes: BCF_RS12395

5. 5-deoxy-glucuronate isomerase (EC 5.3.1.-) (5DGCLURI), EC 5.3.1.30
   5-Deoxy glucuronic acid <=> 2-deoxy-5-keto-D-gluconic acid  (cytosol)
   Genes: WP_000900834.1 or BCF_RS12410

6. 2-Deoxy-5-Keto-D-gluconate kinase (D5KGK), EC 2.7.1.92
   ATP + 2-deoxy-5-keto-D-gluconic acid => ADP + 6-phosphonato-5-dehydro-2-deoxy-D-gluconate(3-) + H+  (cytosol)
   Genes: BCF_RS12385 and (WP_000900834.1 or BCF_RS12410)

7. 2-Deoxy-5-keto-D-gluconate 6-phosphate aldolase (D5KGPA), EC 4.1.2.29
   6-phosphonato-5-dehydro-2-deoxy-D-gluconate(3-) => Dihydroxyacetone phosphate + 3-oxopropanoate  (cytosol)
   Genes: BCF_RS12405

8. D-2,3-Dikety 4-deoxy-epi-inisitol dehydratase (DKDID2), EC 3.7.1.22
   D-2,3-Diketo 4-deoxy-epi-inositol + H2O => 5-Deoxy glucuronic acid + H+  (cytosol)
   Genes: BCF_RS12395

9. Myo-Inositol 3-Phosphatase (MI3PP), EC 3.1.3.25
   H2O + 1D-myo-inositol 3-phosphate(2-) => myo-inositol + phosphate  (cytosol)
   Genes: BCF_RS19265

10. Myo-Inositol 4-Phosphatase (MI4PP), EC 3.1.3.25
   H2O + 1D-myo-inositol 4-phosphate(2-) => myo-inositol + phosphate  (cytosol)
   Genes: BCF_RS19265

11. ATP:1-phosphatidyl-1D-myo-inositol-4-phosphate 5-phosphotransferase (PMIPPT)
   ATP + 1-phosphatidyl-1D-myo-inositol 4-phosphate(3-) <=> ADP + H+ + phosphatidylinositol 4,5-bisphosphate  (cytosol)
   Genes: WP_000836631.1